A KEGG organism pathway
Organism: Companilactobacillus ginsenosidimutans (Prokaryotes > Bacteria > Bacilli > Companilactobacillus)
Projected from a reference pathway through KEGG orthologs, so not all of it need apply to this organism.

Reaction sequence 1:
(1) alpha-D-Glucose => alpha-D-Glucose 6-phosphate. ATP + alpha-D-Glucose <=> ADP + alpha-D-Glucose 6-phosphate (R01786, EC 2.7.1.2). Catalysed by glucokinase: ABM34_03600.
(2) alpha-D-Glucose 6-phosphate <=> D-Fructose 6-phosphate (R13199, EC 5.3.1.9). Catalysed by glucose-6-phosphate isomerase: pgi (ABM34_00480).
(3) D-Fructose 6-phosphate => D-Fructose 1,6-bisphosphate. ATP + D-Fructose 6-phosphate <=> ADP + D-Fructose 1,6-bisphosphate (R00756, EC 2.7.1.11). Catalysed by 6-phosphofructokinase 1: ABM34_02370.
(4) D-Fructose 1,6-bisphosphate <=> Glycerone phosphate + D-Glyceraldehyde 3-phosphate (R01068, EC 4.1.2.13). Catalysed by fructose-bisphosphate aldolase, class II: ABM34_11615.
(5) Glycerone phosphate <=> D-Glyceraldehyde 3-phosphate. D-Glyceraldehyde 3-phosphate <=> Glycerone phosphate (R01015, EC 5.3.1.1). Catalysed by triosephosphate isomerase (TIM): tpiA (ABM34_12325).
(6) D-Glyceraldehyde 3-phosphate <=> 3-Phospho-D-glyceroyl phosphate. D-Glyceraldehyde 3-phosphate + Orthophosphate + NAD+ <=> 3-Phospho-D-glyceroyl phosphate + NADH + H+ (R01061, EC 1.2.1.12). Catalysed by glyceraldehyde 3-phosphate dehydrogenase (phosphorylating): ABM34_12315.
(7) 3-Phospho-D-glyceroyl phosphate <=> 3-Phospho-D-glycerate. ATP + 3-Phospho-D-glycerate <=> ADP + 3-Phospho-D-glyceroyl phosphate (R01512, EC 2.7.2.3). Catalysed by phosphoglycerate kinase: ABM34_12320.
(8) 3-Phospho-D-glycerate <=> 2-Phospho-D-glycerate. 2-Phospho-D-glycerate <=> 3-Phospho-D-glycerate (R01518, EC 5.4.2.11). Catalysed by 2,3-bisphosphoglycerate-dependent phosphoglycerate mutase: ABM34_05175, gpmA (ABM34_06560).
(9) 2-Phospho-D-glycerate <=> Phosphoenolpyruvate. 2-Phospho-D-glycerate <=> Phosphoenolpyruvate + H2O (R00658, EC 4.2.1.11). Catalysed by enolase 1/2/3: eno (ABM34_12330).
(10) Phosphoenolpyruvate => Pyruvate. ATP + Pyruvate <=> ADP + Phosphoenolpyruvate (R00200, EC 2.7.1.40). Catalysed by pyruvate kinase: ABM34_02375.

Reaction sequence 2:
(1) beta-D-Glucose 6-phosphate => D-Glucono-1,5-lactone 6-phosphate. beta-D-Glucose 6-phosphate + NADP+ <=> D-Glucono-1,5-lactone 6-phosphate + NADPH + H+ (R02736, EC 1.1.1.363, 1.1.1.49). Catalysed by glucose-6-phosphate 1-dehydrogenase: ABM34_04855. Alternatively: beta-D-Glucose 6-phosphate + NAD+ <=> D-Glucono-1,5-lactone 6-phosphate + NADH + H+ (R10907, EC 1.1.1.363). Catalysed by glucose-6-phosphate 1-dehydrogenase: ABM34_04855.
(2) D-Glucono-1,5-lactone 6-phosphate => 6-Phospho-D-gluconate. D-Glucono-1,5-lactone 6-phosphate + H2O <=> 6-Phospho-D-gluconate (R02035, EC 3.1.1.31). Catalysed by 6-phosphogluconolactonase: ABM34_12045.
(3) 6-Phospho-D-gluconate => D-Ribulose 5-phosphate. 6-Phospho-D-gluconate + NADP+ <=> D-Ribulose 5-phosphate + CO2 + NADPH + H+ (R01528, EC 1.1.1.44). Catalysed by 6-phosphogluconate dehydrogenase: ABM34_03675, ABM34_11160. Alternatively: 6-Phospho-D-gluconate + NAD+ <=> D-Ribulose 5-phosphate + CO2 + NADH + H+ (R10221, EC 1.1.1.343). Catalysed by 6-phosphogluconate dehydrogenase: ABM34_03675, ABM34_11160.

Reaction sequence 3:
(1) Oxaloacetate + Acetyl-CoA <=> Citrate. Citrate + CoA <=> Acetyl-CoA + H2O + Oxaloacetate (R00351, EC 2.3.3.1). Catalysed by citrate synthase: ABM34_07300.
(2) Citrate => Isocitrate. Citrate <=> cis-Aconitate + H2O (R01325, EC 4.2.1.3). Catalysed by aconitate hydratase: ABM34_07305. Then: Isocitrate <=> cis-Aconitate + H2O (R01900, EC 4.2.1.3). Catalysed by aconitate hydratase: ABM34_07305. Alternatively: Citrate <=> Isocitrate (R01324, EC 4.2.1.3). Catalysed by aconitate hydratase: ABM34_07305.
(3) Isocitrate => 2-Oxoglutarate. Isocitrate + NADP+ <=> Oxalosuccinate + NADPH + H+ (R01899, EC 1.1.1.42). Catalysed by isocitrate dehydrogenase: ABM34_07295. Then: Oxalosuccinate <=> 2-Oxoglutarate + CO2 (R00268, EC 1.1.1.42). Catalysed by isocitrate dehydrogenase: ABM34_07295. Alternatively: Isocitrate + NADP+ <=> 2-Oxoglutarate + CO2 + NADPH + H+ (R00267, EC 1.1.1.42). Catalysed by isocitrate dehydrogenase: ABM34_07295.

Reaction sequence 4:
(1) L-Serine => O-Acetyl-L-serine. L-Serine + Acetyl-CoA <=> O-Acetyl-L-serine + CoA (R00586, EC 2.3.1.30). Catalysed by serine O-acetyltransferase: ABM34_11765.
(2) O-Acetyl-L-serine + Hydrogen sulfide => L-Cysteine. O-Acetyl-L-serine + Hydrogen sulfide <=> L-Cysteine + Acetate (R00897, EC 2.5.1.47). Catalysed by cysteine synthase: ABM34_10170, ABM34_11760.

Reaction sequence 5:
(1) Acetyl-CoA <=> Acetyl phosphate. Acetyl-CoA + Orthophosphate <=> CoA + Acetyl phosphate (R00230, EC 2.3.1.8). Catalysed by phosphate acetyltransferase: eutD (ABM34_12390).
(2) Acetyl phosphate <=> Acetate. ATP + Acetate <=> ADP + Acetyl phosphate (R00315, EC 2.7.2.1). Catalysed by acetate kinase: ABM34_00625, ABM34_09370, ABM34_12495.

Reaction sequence 6 (genes listed for only part of it):
(1) beta-D-Glucose 6-phosphate => D-Glucono-1,5-lactone 6-phosphate. Reaction R02736 (ABM34_04855), as in step 1 of reaction sequence 2. Alternatively: Reaction R10907 (ABM34_04855), as in step 1 of reaction sequence 2.
(2) D-Glucono-1,5-lactone 6-phosphate => 6-Phospho-D-gluconate. Reaction R02035 (ABM34_12045), as in step 2 of reaction sequence 2.
(3) 6-Phospho-D-gluconate => D-Ribulose 5-phosphate. Reaction R01528 (ABM34_03675, ABM34_11160), as in step 3 of reaction sequence 2. Alternatively: Reaction R10221 (ABM34_03675, ABM34_11160), as in step 3 of reaction sequence 2.
(4) D-Ribulose 5-phosphate <=> D-Xylulose 5-phosphate (R01529, EC 5.1.3.1). Catalysed by ribulose-phosphate 3-epimerase: ABM34_03435.
(5) From the product of step 3: D-Ribulose 5-phosphate <=> D-Ribose 5-phosphate. D-Ribose 5-phosphate <=> D-Ribulose 5-phosphate (R01056, EC 5.3.1.6). Catalysed by ribose 5-phosphate isomerase A: ABM34_05145.
(6) D-Ribose 5-phosphate + D-Xylulose 5-phosphate <=> Sedoheptulose 7-phosphate + D-Glyceraldehyde 3-phosphate. Sedoheptulose 7-phosphate + D-Glyceraldehyde 3-phosphate <=> D-Ribose 5-phosphate + D-Xylulose 5-phosphate (R01641, EC 2.2.1.1). Catalysed by transketolase: ABM34_08175.
(7) Sedoheptulose 7-phosphate + D-Glyceraldehyde 3-phosphate <=> D-Erythrose 4-phosphate + D-Fructose 6-phosphate. Reaction R08575. No gene is listed for this step.
(8) D-Erythrose 4-phosphate + D-Xylulose 5-phosphate <=> D-Fructose 6-phosphate + D-Glyceraldehyde 3-phosphate. D-Fructose 6-phosphate + D-Glyceraldehyde 3-phosphate <=> D-Erythrose 4-phosphate + D-Xylulose 5-phosphate (R01067, EC 2.2.1.1). Catalysed by transketolase: ABM34_08175.
(9) D-Fructose 6-phosphate <=> alpha-D-Glucose 6-phosphate. Reaction R13199 (pgi), as in step 2 of reaction sequence 1.
(10) alpha-D-Glucose 6-phosphate <=> beta-D-Glucose 6-phosphate (R02739, EC 5.3.1.9). Catalysed by glucose-6-phosphate isomerase: pgi.

Reaction sequence 7 (genes listed for only part of it):
(1) 3-Phospho-D-glycerate => 3-Phosphonooxypyruvate. 3-Phospho-D-glycerate + NAD+ <=> 3-Phosphonooxypyruvate + NADH + H+ (R01513, EC 1.1.1.95). Catalysed by D-3-phosphoglycerate dehydrogenase / 2-oxoglutarate reductase: ABM34_06875.
(2) 3-Phosphonooxypyruvate => O-Phospho-L-serine. O-Phospho-L-serine + 2-Oxoglutarate <=> 3-Phosphonooxypyruvate + L-Glutamate (R04173, EC 2.6.1.52). Catalysed by phosphoserine aminotransferase: ABM34_06880.
(3) O-Phospho-L-serine => L-Serine. Reaction R00582. No gene is listed for this step.

Further reactions:
* Acetyl-CoA => Malonyl-CoA. ATP + Acetyl-CoA + HCO3- <=> ADP + Orthophosphate + Malonyl-CoA (R00742, EC 6.4.1.2). Catalysed by acetyl-CoA carboxylase, biotin carboxylase subunit: ABM34_08075; acetyl-CoA carboxylase biotin carboxyl carrier protein: ABM34_08080.
* Fumarate <=> (S)-Malate. (S)-Malate <=> Fumarate + H2O (R01082, EC 4.2.1.2). Catalysed by fumarate hydratase, class II: ABM34_06380.
* Acetoacetyl-CoA <=> Acetyl-CoA. 2 Acetyl-CoA <=> CoA + Acetoacetyl-CoA (R00238, EC 2.3.1.9). Catalysed by acetyl-CoA C-acetyltransferase: ABM34_11670.
* Pyruvate => Phosphoenolpyruvate. ATP + Pyruvate + H2O <=> AMP + Phosphoenolpyruvate + Orthophosphate (R00199, EC 2.7.9.2). Catalysed by pyruvate, water dikinase: ABM34_06550.
* D-Erythrose 4-phosphate + Glycerone phosphate => Sedoheptulose 1,7-bisphosphate. Sedoheptulose 1,7-bisphosphate <=> Glycerone phosphate + D-Erythrose 4-phosphate (R01829, EC 4.1.2.13). Catalysed by fructose-bisphosphate aldolase, class II: ABM34_11615.
* Hydrogen peroxide => Oxygen. 2 Hydrogen peroxide <=> Oxygen + 2 H2O (R00009, EC 1.11.1.6). Catalysed by catalase: ABM34_04055.
* Glycine => L-Serine. 5,10-Methylenetetrahydrofolate + Glycine + H2O <=> Tetrahydrofolate + L-Serine (R00945, EC 2.1.2.1). Catalysed by glycine hydroxymethyltransferase: glyA (ABM34_01195).
* Glycine => Ammonia. Glycine + Tetrahydrofolate + NAD+ <=> 5,10-Methylenetetrahydrofolate + Ammonia + CO2 + NADH + H+ (R01221, EC 1.4.1.27). Catalysed by dihydrolipoyl dehydrogenase: ABM34_01980.
* Formate + Tetrahydrofolate => 10-Formyltetrahydrofolate. Tetrahydrofolate + Formate + ATP <=> ADP + Orthophosphate + 10-Formyltetrahydrofolate (R00943, EC 6.3.4.3). Catalysed by formate--tetrahydrofolate ligase: ABM34_02745.
* 10-Formyltetrahydrofolate => 5,10-Methenyltetrahydrofolate. 5,10-Methenyltetrahydrofolate + H2O <=> 10-Formyltetrahydrofolate + H+ (R01655, EC 3.5.4.9). Catalysed by methylenetetrahydrofolate dehydrogenase (NADP+) / methenyltetrahydrofolate cyclohydrolase: ABM34_03510.
* 5,10-Methenyltetrahydrofolate => 5,10-Methylenetetrahydrofolate. 5,10-Methylenetetrahydrofolate + NADP+ <=> 5,10-Methenyltetrahydrofolate + NADPH (R01220, EC 1.5.1.5). Catalysed by methylenetetrahydrofolate dehydrogenase (NADP+) / methenyltetrahydrofolate cyclohydrolase: ABM34_03510.
* 5,10-Methylenetetrahydrofolate => 5-Methyltetrahydrofolate. 5-Methyltetrahydrofolate + NAD+ <=> 5,10-Methylenetetrahydrofolate + NADH + H+ (R07168, EC 1.5.1.54). Catalysed by methylenetetrahydrofolate reductase (NADH): ABM34_06420.
* Dihydrolipoylprotein => Lipoylprotein. Dihydrolipoylprotein + NAD+ <=> Lipoylprotein + NADH + H+ (R03815, EC 1.8.1.4). Catalysed by dihydrolipoyl dehydrogenase: ABM34_01980.
* D-Ribose 5-phosphate <=> 5-Phospho-alpha-D-ribose 1-diphosphate. ATP + D-Ribose 5-phosphate <=> AMP + 5-Phospho-alpha-D-ribose 1-diphosphate (R01049, EC 2.7.6.1). Catalysed by ribose-phosphate pyrophosphokinase: ABM34_05710, ABM34_11105.
* Pyruvate => Acetyl-CoA. Pyruvate + CoA + NAD+ <=> Acetyl-CoA + CO2 + NADH + H+ (R00209, EC 1.2.1.104). Catalysed by pyruvate dehydrogenase E1 component subunit alpha: ABM34_01965; pyruvate dehydrogenase E1 component subunit beta: ABM34_01970; dihydrolipoyl dehydrogenase: ABM34_01980; pyruvate dehydrogenase E2 component (dihydrolipoyllysine-residue acetyltransferase): ABM34_01975.
* 2-Oxoglutarate => Succinyl-CoA. 2-Oxoglutarate + CoA + NAD+ <=> Succinyl-CoA + CO2 + NADH + H+ (R08549, EC 1.2.1.105). Catalysed by dihydrolipoyl dehydrogenase: ABM34_01980.
* alpha-D-Glucose 6-phosphate <=> beta-D-Fructose 6-phosphate (R02740, EC 5.3.1.9). Catalysed by glucose-6-phosphate isomerase: pgi.
* D-Gluconic acid => 6-Phospho-D-gluconate. ATP + D-Gluconic acid <=> ADP + 6-Phospho-D-gluconate (R01737, EC 2.7.1.12). Catalysed by gluconokinase: ABM34_11165.
* Links beta-D-Glucose and D-Glucono-1,5-lactone. beta-D-Glucose + NAD+ <=> D-Glucono-1,5-lactone + NADH + H+ (R01520, EC 1.1.1.47). Catalysed by glucose 1-dehydrogenase: ABM34_07265.
* Links beta-D-Glucose and D-Glucono-1,5-lactone. beta-D-Glucose + NADP+ <=> D-Glucono-1,5-lactone + NADPH + H+ (R01521, EC 1.1.1.47). Catalysed by glucose 1-dehydrogenase: ABM34_07265.

Name of this pathway: Carbon metabolism - Companilactobacillus ginsenosidimutans
KEGG pathway lgn01200
Class: Pathway map

Carbon metabolism is the most basic aspect of life. This map presents an overall view of central carbon metabolism, where the number of carbons is shown for each compound denoted by a circle, excluding a cofactor (CoA, CoM, THF, or THMPT) that is replaced by an asterisk. The map contains carbon utilization pathways of glycolysis (map00010), pentose phosphate pathway (map00030), and citrate cycle (map00020), and six known carbon fixation pathways (map00710 and map00720) as well as some pathways of methane metabolism (map00680). The six carbon fixation pathways are: (1) reductive pentose phosphate cycle (Calvin cycle) in plants and cyanobacteria that perform oxygenic photosynthesis, (2) reductive citrate cycle in photosynthetic green sulfur bacteria and some chemolithoautotrophs, (3) 3-hydroxypropionate bi-cycle in photosynthetic green nonsulfur bacteria, two variants of 4-hydroxybutyrate pathways in Crenarchaeota called (4) hydroxypropionate-hydroxybutyrate cycle and (5) dicarboxylate-hydroxybutyrate cycle, and (6) reductive acetyl-CoA pathway in methanogenic bacteria.

Modules complete in this genome:
* Cysteine biosynthesis, serine => cysteine (M00021)
* Citrate cycle, first carbon oxidation, oxaloacetate => 2-oxoglutarate (M00010)
* Glycolysis, core module involving three-carbon compounds (M00002)
* PRPP biosynthesis, ribose-5P => PRPP (M00005)
* Pentose phosphate pathway, oxidative phase, glucose-6P => ribulose-5P (M00006)
* Glycolysis (Embden-Meyerhof pathway), glucose => pyruvate (M00001)
* Phosphate acetyltransferase-acetate kinase pathway, acetyl-CoA => acetate (M00579)
* Pyruvate oxidation, pyruvate => acetyl-CoA (M00307)
